Valine, leucine and isoleucine biosynthesis in Bartonella quintana str. Toulouse
Subsystem of 283165.4 (emmamglass/PATHGENN), a genome-scale metabolic model of Bartonella quintana str. Toulouse. It holds 9 reactions and 12 genes.
The model file names no subsystems; reactions are grouped by the subsystem or pathway that their identifiers have in BiGG, VMH, KEGG or MetaCyc, so a group may be only a fragment of its pathway.
Gene identifiers with a prefix, such as cate:C2869_21555, appear to be sequence matches in KEGG and can belong to other species.

- 2,3-Dihydroxy-3-methylvalerate → H2O + 3MOP in the cytosol. Dihydroxy-Acid Dehydratase (EC 4.2.1.9), encoded by cate:C2869_21555 or bhe:BH00980 or tmo:TMO_b0150 or baus:BAnh1_01020 or bhs:BM1374165_00100 or bals:HWV54_04405 or bvn:BVwin_00890.
- Pyruvate + H+ + 2-Oxobutyrate ⇌ CO2 + 2-Aceto-2-hydroxybutanoate in the cytosol. Acetolactate Synthase (EC 2.2.1.6), encoded by bhe:BH10920 or bgr:Bgr_13670 or btr:BT_1560 or bvn:BVwin_06270.
- 2-Aceto-2-hydroxybutanoate ⇌ (R)-3-Hydroxy-3-methyl-2-oxopentanoate in the cytosol. (S)-2-Aceto-2-hydroxybutanoate:NADP+ oxidoreductase (isomerizing) (EC 1.1.1.86, 5.4.99.3), encoded by bqu:BQ08540.
- NADP + 2,3-Dihydroxy-3-methylvalerate ⇌ NADPH + H+ + (R)-3-Hydroxy-3-methyl-2-oxopentanoate in the cytosol. (R)-2,3-Dihydroxy-3-methylpentanoate:NADP+ oxidoreductase (EC 1.1.1.86), encoded by bqu:BQ08540.
- 2 Pyruvate + H+ → CO2 + (2S)-2-hydroxy-2-methyl-3-oxobutanoate in the cytosol. (S)-2-acetolactate pyruvate-lyase (carboxylating) (EC 2.2.1.6, 4.1.3.18), encoded by bhe:BH10920 or bgr:Bgr_13670 or btr:BT_1560 or bvn:BVwin_06270.
- NADPH + H+ + (2S)-2-hydroxy-2-methyl-3-oxobutanoate ⇌ NADP + (2R)-2,3-dihydroxy-3-methylbutanoate in the cytosol. (R)-2,3-Dihydroxy-3-methylbutanoate:NADP+ oxidoreductase (isomerizing) (EC 1.1.1.86), encoded by bqu:BQ08540.
- (2R)-2,3-dihydroxy-3-methylbutanoate → H2O + 3-Methyl-2-oxobutanoate in the cytosol. (R)-2,3-Dihydroxy-3-methylbutanoate hydro-lyase (EC 4.2.1.9), encoded by cate:C2869_21555 or bhe:BH00980 or tmo:TMO_b0150 or baus:BAnh1_01020 or bhs:BM1374165_00100 or bals:HWV54_04405 or bvn:BVwin_00890.
- (2S)-2-hydroxy-2-methyl-3-oxobutanoate ⇌ 2-Oxo-3-hydroxyisovalerate in the cytosol. (S)-2-Acetolactate methylmutase (EC 1.1.1.86, 5.4.99.3), encoded by bqu:BQ08540.
- NADP + 2,3-Dihydroxy-isovalerate ⇌ NADPH + H+ + 2-Oxo-3-hydroxyisovalerate in the cytosol. (R)-2,3-Dihydroxy-3-methylbutanoate:NADP+ oxidoreductase (EC 1.1.1.86), encoded by bqu:BQ08540.